# Homologous recombination - Salmonella enterica subsp. enterica serovar Enteritidis EC20090135
KEGG pathway sena03440
Organism: Salmonella enterica subsp. enterica serovar Enteritidis EC20090135 (Prokaryotes > Bacteria > Enterobacteria > Salmonella)
Projected from a reference pathway through KEGG orthologs, so not all of it need apply to this organism.
Class: Genetic Information Processing > Replication and repair

Genes:
AU38_14660: single-stranded-DNA-specific exonuclease RecJ [K07462; EC 3.1.-.-]
AU38_20805: single-stranded DNA-binding protein [K03111]
recF (AU38_18655): DNA replication/repair protein RecF [K03629]
recO (AU38_12960): DNA repair protein RecO [K03584]
recR (AU38_02380): recombination protein RecR [K06187]
recA (AU38_13565): DNA recombination/repair protein RecA [K03553]
AU38_19585: DNA polymerase I [K02335; EC 2.7.7.7]
ruvA (AU38_05735): Holliday junction ATP-dependent DNA helicase RuvA [K03550]
AU38_05740: ATP-dependent DNA helicase RuvB [K03551; EC 5.6.2.4]
ruvC (AU38_05720): crossover junction endodeoxyribonuclease RuvC [K01159; EC 3.1.21.10]
AU38_18210: ATP-dependent DNA helicase RecG [K03655; EC 5.6.2.4]
recB (AU38_14410): exodeoxyribonuclease V subunit beta [K03582; EC 3.1.11.5]
recC (AU38_14420): exonuclease V subunit gamma [K03583; EC 3.1.11.5]
recD (AU38_14405): exonuclease V subunit alpha [K03581; EC 3.1.11.5]
dnaE (AU38_01180): DNA polymerase III subunit alpha [K02337; EC 2.7.7.7]
AU38_18660: DNA polymerase III subunit beta [K02338; EC 2.7.7.7]
AU38_02370: DNA polymerase III subunit gamma/tau [K02343; EC 2.7.7.7]
holA (AU38_03150): DNA polymerase III subunit delta [K02340; EC 2.7.7.7]
AU38_09565: DNA polymerase III subunit delta' [K02341; EC 2.7.7.7]
AU38_01345: DNA polymerase III subunit epsilon [K02342; EC 2.7.7.7]
AU38_05835: DNA polymerase III subunit theta [K02345; EC 2.7.7.7]
AU38_21815: DNA polymerase III subunit chi [K02339; EC 2.7.7.7]
AU38_22290: DNA polymerase III subunit psi [K02344; EC 2.7.7.7]
AU38_20080: primosomal protein N' [K04066; EC 5.6.2.4]
AU38_21480: primosomal replication protein N [K02686]
AU38_02355: primosomal replication protein N'' [K04067]
AU38_22225: primosomal protein DnaI [K02317]
